Reactions with no subsystem in an organism or community that the file does not name (part 2 of 2)
Subsystem of model_updatedBiggDatabase (BioSystemsUM/bit-analysis), a genome-scale metabolic model of an organism or community that the file does not name. It holds 298 reactions and 58 genes.

reaction | equation | compartment | EC | gene rule | PMID
NDPK1__cytop: atp c+gdp c⇌adp c+gtp c | gdp c GDP C10H12N5O11P2 + atp c ATP C10H12N5O13P3 <=> adp c ADP C10H12N5O10P2 + gtp c GTP C10H12N5O14P3 | cytosol | 2.7.4.6 | WP_004083578 | -
PMDPHT__cytop: 5aprbu c+h2o c→4r5au c+pi c | 5aprbu c 5-Amino-6-(5'-phosphoribitylamino)uracil + h2o c H2O H2O => pi c Phosphate + 4r5au c 4-(1-D-Ribitylamino)-5-aminouracil | cytosol | 3.1.3.104 | - | -
MLDCP1Bpp__cytop: h2o p+murein4p4p p→ala D p+murein4p3p p | h2o p H2O H2O + murein4p4p p Two linked disacharide tetrapeptide murein units (uncrosslinked, middle of chain) => ala D p D-Alanine + murein4p3p p Two linked disacharide tetrapeptide and tripeptide murein units (uncrosslinked, middle of chain) | periplasm | 3.4.17.13 | - | -
MLDCP2Bpp__cytop: h2o p+murein4p3p p→ala D p+murein3p3p p | murein4p3p p Two linked disacharide tetrapeptide and tripeptide murein units (uncrosslinked, middle of chain) + h2o p H2O H2O => ala D p D-Alanine + murein3p3p p Two linked disacharide tripeptide murein units (uncrosslinked, middle of chain) | periplasm | 3.4.17.13 | - | -
G6PI__cytop: g6p c→g6p B c | g6p c D-Glucose 6-phosphate => g6p B c Beta D glucose 6 phosphate C6H11O9P | cytosol | 5.3.1.9, 5.1.3.15 | WP_004572957 | -
cADPR__cytop: h2o c+cadprib c→adprib c | cadprib c Cyclic adenosine diphosphate ribose(cADPR) + h2o c H2O H2O => adprib c ADPribose C15H21N5O14P2 | cytosol | - | - | -
BPNT__cytop: h2o c+pap c→amp c+pi c | pap c Adenosine 3',5'-bisphosphate + h2o c H2O H2O => amp c AMP C10H12N5O7P + pi c Phosphate | cytosol | 3.1.3.97, 3.1.3.7 | - | -
URIC__cytop: 2.0h2o c+o2 c+urate c→alltn c+co2 c+h2o2 c | urate c Urate C5H4N4O3 + 2 h2o c H2O H2O + o2 c O2 O2 => h2o2 c Hydrogen peroxide + co2 c CO2 CO2 + alltn c Allantoin | cytosol | 1.7.3.3 | - | -
RNDR2b__cytop: gdp c+grxrd c→dgdp c+grxox c+h2o c | gdp c GDP C10H12N5O11P2 + grxrd c Glutaredoxin (reduced) => dgdp c DGDP C10H12N5O10P2 + grxox c Glutaredoxin (oxidized) + h2o c H2O H2O | cytosol | - | - | -
MGSAc__cytop: dhap h→pi h+mthgxl h | dhap h Dihydroxyacetone phosphate => pi h Phosphate + mthgxl h Methylglyoxal | chloroplast | - | - | -
H4ET4er_18_1_18_2__cytop: pe pf 18 1 18 2 r+m4gacpail pf 18 0 18 1 16 0 r→dag pf 18 1 18 2 r+mem3gacpail pf 18 0 18 1 16 0 r | m4gacpail pf 18 0 18 1 16 0 r Tetramannosyl-glucosaminyl-acylphosphatidyl inositol(plasmodium,C18:0,C18:1,C16:0) + pe pf 18 1 18 2 r Phosphatidyl ethanolamine(plasmodium,C18:1,C18:2) => dag pf 18 1 18 2 r Diacylglycerol(plasmodium,C18:1,C18:2) + mem3gacpail pf 18 0 18 1 16 0 r Mannosyl,phosphoethanolaminyl,trimannosyl-glucosaminyl-acylphosphatidyl inositol(plasmodium,C18:0,C18:1,C16:0) | endoplasmic reticulum | - | - | -
ACONTa__cytop: cit c⇌acon C c+h2o c | cit c Citrate <=> acon C c Cis-Aconitate + h2o c H2O H2O | cytosol | 4.2.1.3 | WP_011097554 | -
ACONTb__cytop: acon C c+h2o c⇌icit c | acon C c Cis-Aconitate + h2o c H2O H2O <=> icit c Isocitrate | cytosol | 4.2.1.3 | WP_011097554 | -
AGM4PCPpp__cytop: anhgm4p p+h2o p→ala D p+anhgm3p p | h2o p H2O H2O + anhgm4p p N-Acetyl-D-glucosamine(anhydrous)N-Acetylmuramyl-tetrapeptide => ala D p D-Alanine + anhgm3p p N-Acetyl-D-glucosamine(anhydrous)N-Acetylmuramyl-tripeptide | periplasm | - | - | -
GLYOXc__cytop: h2o h+lgt S h→gthrd h+h h+lac D h | h2o h H2O H2O + lgt S h (R)-S-Lactoylglutathione => h h H+ + lac D h D-Lactate + gthrd h Reduced glutathione | chloroplast | - | WP_011098005 | -
GDR_nadp_h__cytop: gthox h+h h+nadph h⇌2.0gthrd h+nadp h | h h H+ + nadph h Nicotinamide adenine dinucleotide phosphate - reduced + gthox h Oxidized glutathione <=> nadp h Nicotinamide adenine dinucleotide phosphate + 2 gthrd h Reduced glutathione | chloroplast | 1.8.1.7 | WP_004087874 | -
GRXRc__cytop: 2.0gthrd h+grxox h→gthox h+grxrd h | 2 gthrd h Reduced glutathione + grxox h Glutaredoxin (oxidized) => grxrd h Glutaredoxin (reduced) + gthox h Oxidized glutathione | chloroplast | - | - | -
PLRXRc__cytop: gthox h+plrxrd h→2.0gthrd h+plrxox h | plrxrd h Plasmoredoxin,reduced + gthox h Oxidized glutathione => 2 gthrd h Reduced glutathione + plrxox h Plasmoredoxin,oxidized | chloroplast | - | - | -
GTHP_api__cytop: 2.0gthrd h+h2o2 h⇌gthox h+2.0h2o h | h2o2 h Hydrogen peroxide + 2 gthrd h Reduced glutathione <=> gthox h Oxidized glutathione + 2 h2o h H2O H2O | chloroplast | - | WP_004572911 | -
3OAR160_1__cytop: 3opalmACP h+h h+nadph h⇌3hpalmACP h+nadp h | h h H+ + nadph h Nicotinamide adenine dinucleotide phosphate - reduced + 3opalmACP h 3-Oxohexadecanoyl-[acyl-carrier protein] <=> nadp h Nicotinamide adenine dinucleotide phosphate + 3hpalmACP h R-3-hydroxypalmitoyl-[acyl-carrier protein] | chloroplast | 1.1.1.100, 2.3.1.86, 2.3.1.85 | WP_012382419 or WP_004083473 or WP_004089628 or WP_004089106 or WP_004085289 | -
3OAR40c__cytop: actACP h+h h+nadph h⇌nadp h+3haACP h | actACP h Acetoacetyl-ACP + h h H+ + nadph h Nicotinamide adenine dinucleotide phosphate - reduced <=> nadp h Nicotinamide adenine dinucleotide phosphate + 3haACP h (3R)-3-Hydroxyacyl-[acyl-carrier protein] | chloroplast | - | WP_012382419 or WP_004083473 or WP_004089628 or WP_004089106 or WP_004085289 | -
3OAR80_1__cytop: 3ooctACP h+h h+nadph h⇌3hoctACP h+nadp h | h h H+ + nadph h Nicotinamide adenine dinucleotide phosphate - reduced + 3ooctACP h 3-Oxooctanoyl-[acyl-carrier protein] <=> nadp h Nicotinamide adenine dinucleotide phosphate + 3hoctACP h (R)-3-Hydroxyoctanoyl-[acyl-carrier protein] | chloroplast | 1.1.1.100, 2.3.1.86, 2.3.1.85 | WP_012382419 or WP_004083473 or WP_004089628 or WP_004089106 or WP_004085289 | -
3OAR60_1__cytop: 3ohexACP h+h h+nadph h⇌3hhexACP h+nadp h | h h H+ + nadph h Nicotinamide adenine dinucleotide phosphate - reduced + 3ohexACP h 3-Oxohexanoyl-[acyl-carrier protein] <=> 3hhexACP h (R)-3-Hydroxyhexanoyl-[acyl-carrier protein] + nadp h Nicotinamide adenine dinucleotide phosphate | chloroplast | 1.1.1.100, 2.3.1.86, 2.3.1.85 | WP_012382419 or WP_004083473 or WP_004089628 or WP_004089106 or WP_004085289 | -
3OAR140_1__cytop: 3omrsACP h+h h+nadph h⇌3hmrsACP h+nadp h | h h H+ + nadph h Nicotinamide adenine dinucleotide phosphate - reduced + 3omrsACP h 3-Oxotetradecanoyl-[acyl-carrier protein] <=> nadp h Nicotinamide adenine dinucleotide phosphate + 3hmrsACP h (R)-3-Hydroxytetradecanoyl-[acyl-carrier protein] | chloroplast | 1.1.1.100, 2.3.1.86, 2.3.1.85 | WP_012382419 or WP_004083473 or WP_004089628 or WP_004089106 or WP_004085289 | -
3OAR100_1__cytop: 3odecACP h+h h+nadph h⇌3hdecACP h+nadp h | 3odecACP h 3-Oxodecanoyl-[acyl-carrier protein] + h h H+ + nadph h Nicotinamide adenine dinucleotide phosphate - reduced <=> nadp h Nicotinamide adenine dinucleotide phosphate + 3hdecACP h (R)-3-Hydroxydecanoyl-[acyl-carrier protein] | chloroplast | 1.1.1.100, 2.3.1.86, 2.3.1.85 | WP_012382419 or WP_004083473 or WP_004089628 or WP_004089106 or WP_004085289 | -
3OAR120_1__cytop: 3oddecACP h+h h+nadph h⇌3hddecACP h+nadp h | h h H+ + nadph h Nicotinamide adenine dinucleotide phosphate - reduced + 3oddecACP h 3-Oxododecanoyl-[acyl-carrier protein] <=> nadp h Nicotinamide adenine dinucleotide phosphate + 3hddecACP h (R)-3-Hydroxydodecanoyl-[acyl-carrier protein] | chloroplast | 1.1.1.100, 2.3.1.86, 2.3.1.85 | WP_012382419 or WP_004083473 or WP_004089628 or WP_004089106 or WP_004085289 | -
3OAS140_h__cytop: ddcaACP h+h h+malACP h→3omrsACP h+ACP h+co2 h | ddcaACP h Dodecanoyl-ACP (n-C12:0ACP) + malACP h Malonyl-[acyl-carrier protein] + h h H+ => co2 h CO2 CO2 + ACP h Acyl carrier protein + 3omrsACP h 3-Oxotetradecanoyl-[acyl-carrier protein] | chloroplast | - | WP_011098136 | -
ACOATA_1__cytop: accoa h+ACP h⇌acACP h+coa h | ACP h Acyl carrier protein + accoa h Acetyl-CoA <=> acACP h Acetyl-ACP + coa h Coenzyme A | chloroplast | 2.3.1.180, 2.3.1.179, 2.3.1.86, 2.3.1.85, 2.3.1.41, 2.3.1.38 | WP_011097914 | -
3OAS40_h__cytop: acACP h+h h+malACP h→ACP h+actACP h+co2 h | acACP h Acetyl-ACP + malACP h Malonyl-[acyl-carrier protein] + h h H+ => actACP h Acetoacetyl-ACP + co2 h CO2 CO2 + ACP h Acyl carrier protein | chloroplast | - | WP_011097914 or WP_011098136 | -
MCOATA_1__cytop: ACP h+malcoa h⇌coa h+malACP h | malcoa h Malonyl CoA C24H33N7O19P3S + ACP h Acyl carrier protein <=> malACP h Malonyl-[acyl-carrier protein] + coa h Coenzyme A | chloroplast | 2.3.1.86, 2.3.1.85, 2.3.1.39 | WP_014607396 | -
PDHapi__cytop: coa h+nad h+pyr h→accoa h+co2 h+nadh h | coa h Coenzyme A + nad h Nicotinamide adenine dinucleotide + pyr h Pyruvate => nadh h Nicotinamide adenine dinucleotide - reduced + co2 h CO2 CO2 + accoa h Acetyl-CoA | chloroplast | - | - | -
G3PD1__cytop: dhap h+h h+nadh h⇌glyc3p h+nad h | nadh h Nicotinamide adenine dinucleotide - reduced + h h H+ + dhap h Dihydroxyacetone phosphate <=> glyc3p h Glycerol 3-phosphate + nad h Nicotinamide adenine dinucleotide | chloroplast | 1.1.1.94, 1.1.1.8 | WP_004572788 | -
3OAS60_h__cytop: butACP h+h h+malACP h→3ohexACP h+ACP h+co2 h | butACP h Butyryl-ACP (n-C4:0ACP) + malACP h Malonyl-[acyl-carrier protein] + h h H+ => co2 h CO2 CO2 + ACP h Acyl carrier protein + 3ohexACP h 3-Oxohexanoyl-[acyl-carrier protein] | chloroplast | - | WP_011098136 | -
3OAS100_h__cytop: h h+malACP h+ocACP h→3odecACP h+ACP h+co2 h | malACP h Malonyl-[acyl-carrier protein] + h h H+ + ocACP h Octanoyl-ACP (n-C8:0ACP) => 3odecACP h 3-Oxodecanoyl-[acyl-carrier protein] + co2 h CO2 CO2 + ACP h Acyl carrier protein | chloroplast | - | WP_011098136 | -
3OAS80_h__cytop: h h+hexACP h+malACP h→3ooctACP h+ACP h+co2 h | hexACP h Hexanoyl-ACP (n-C6:0ACP) + malACP h Malonyl-[acyl-carrier protein] + h h H+ => co2 h CO2 CO2 + ACP h Acyl carrier protein + 3ooctACP h 3-Oxooctanoyl-[acyl-carrier protein] | chloroplast | - | WP_011098136 | -
3OAS120_h__cytop: dcaACP h+h h+malACP h→3oddecACP h+ACP h+co2 h | malACP h Malonyl-[acyl-carrier protein] + h h H+ + dcaACP h Decanoyl-ACP (n-C10:0ACP) => co2 h CO2 CO2 + ACP h Acyl carrier protein + 3oddecACP h 3-Oxododecanoyl-[acyl-carrier protein] | chloroplast | - | WP_011098136 | -
3OAS160_h__cytop: h h+malACP h+myrsACP h→3opalmACP h+ACP h+co2 h | myrsACP h Myristoyl-ACP (n-C14:0ACP) + malACP h Malonyl-[acyl-carrier protein] + h h H+ => 3opalmACP h 3-Oxohexadecanoyl-[acyl-carrier protein] + co2 h CO2 CO2 + ACP h Acyl carrier protein | chloroplast | - | WP_011098136 | -
UPPDC2_1__cytop: 4.0h h+uppg1 h→4.0co2 h+cpppg1 h | 4 h h H+ + uppg1 h Uroporphyrinogen I => cpppg1 h Coproporphyrinogen I + 4 co2 h CO2 CO2 | chloroplast | 4.1.1.37 | WP_004090618 | -
UPPDC1_1__cytop: 4.0h h+uppg3 h→4.0co2 h+cpppg3 h | 4 h h H+ + uppg3 h Uroporphyrinogen III => cpppg3 h Coproporphyrinogen III + 4 co2 h CO2 CO2 | chloroplast | 4.1.1.37 | WP_004090618 | -
FE3HOXR1__cytop: fadh2 c+2.0fe3hox c→fad c+2.0fe2 c+2.0fe3hox un c+2.0h c | fadh2 c Flavin adenine dinucleotide reduced + 2 fe3hox c Fe(III)hydroxamate => 2 h c H+ + fad c Flavin adenine dinucleotide oxidized + 2 fe2 c Fe2+ mitochondria + 2 fe3hox un c Fe(III)hydoxamate, unloaded | cytosol | - | - | -
FECRMR2__cytop: 2.0fecrm c+fmnh2 c→2.0fe2 c+2.0fecrm un c+fmn c+2.0h c | 2 fecrm c Ferrichrome + fmnh2 c Reduced FMN => 2 h c H+ + 2 fecrm un c Ferrichrome minus Fe(III) + fmn c FMN C17H19N4O9P + 2 fe2 c Fe2+ mitochondria | cytosol | - | - | -
CPGNR2__cytop: 2.0cpgn c+fmnh2 c→2.0cpgn un c+2.0fe2 c+fmn c+2.0h c | fmnh2 c Reduced FMN + 2 cpgn c Coprogen => 2 h c H+ + fmn c FMN C17H19N4O9P + 2 fe2 c Fe2+ mitochondria + 2 cpgn un c Coprogen unloaded (no Fe(III)) | cytosol | - | - | -
AACTOOR__cytop: aact c+h2o c+o2 c→h2o2 c+mthgxl c+nh4 c | aact c Aminoacetone + h2o c H2O H2O + o2 c O2 O2 => mthgxl c Methylglyoxal + h2o2 c Hydrogen peroxide + nh4 c Ammonium | cytosol | 1.4.3.4, 1.4.3.6, 1.4.3.21 | - | -
SUCD4__cytop: fadh2 c+q8 c→fad c+q8h2 c | fadh2 c Flavin adenine dinucleotide reduced + q8 c Ubiquinone-8 => fad c Flavin adenine dinucleotide oxidized + q8h2 c Ubiquinol-8 | cytosol | - | - | -
URCN__cytop: h2o c+urcan c⇌4izp c | urcan c Urocanate C6H5N2O2 + h2o c H2O H2O => 4izp c 4-Imidazolone-5-propanoate | cytosol | 4.2.1.49 | - | - Closed in the default model.
MME__cytop: mmcoa R c⇌mmcoa S c | mmcoa R c (R)-Methylmalonyl-CoA <=> mmcoa S c (S)-Methylmalonyl-CoA | cytosol | 5.1.99.1 | - | -
IPDDI__cytop: ipdp c⇌dmpp c | ipdp c Isopentenyl diphosphate <=> dmpp c Dimethylallyl diphosphate | cytosol | 5.3.3.2 | - | -
RNDR1b__cytop: adp c+grxrd c→dadp c+grxox c+h2o c | adp c ADP C10H12N5O10P2 + grxrd c Glutaredoxin (reduced) => grxox c Glutaredoxin (oxidized) + dadp c DADP C10H12N5O9P2 + h2o c H2O H2O | cytosol | - | - | -
UPP1S__cytop: hmbil h→h2o h+uppg1 h | hmbil h Hydroxymethylbilane => uppg1 h Uroporphyrinogen I + h2o h H2O H2O | chloroplast | - | - | -
SUCD3_u8m__cytop: fadh2 m+q8 m⇌fad m+q8h2 m | q8 m Ubiquinone-8 + fadh2 m Flavin adenine dinucleotide reduced <=> q8h2 m Ubiquinol-8 + fad m Flavin adenine dinucleotide oxidized | mitochondria | - | - | -
SUCDH_q8_m__cytop: succ m+q8 m⇌fum m+q8h2 m | succ m Succinate + q8 m Ubiquinone-8 <=> q8h2 m Ubiquinol-8 + fum m Fumarate | mitochondria | - | - | -
FRDm__cytop: fadh2 m+fum m→fad m+succ m | fadh2 m Flavin adenine dinucleotide reduced + fum m Fumarate => succ m Succinate + fad m Flavin adenine dinucleotide oxidized | mitochondria | 1.3.5.1 | - | -
clpn2_ST__cytop: 14.0clpn140 p+76.0clpn160 p+4.0clpn161 p+2.0clpn180 p+3.0clpn181 p⇌2.0clpn2 ST p | 3 clpn181 p Cardiolipin (tetraoctadec-11-enoyl, n-C18:1) + 76 clpn160 p Cardiolipin (tetrahexadecanoyl, n-C16:0) + 2 clpn180 p Cardiolipin (tetraoctadecanoyl, n-C18:0) + 14 clpn140 p Cardiolipin (tetratetradecanoyl, n-C14:0) + 4 clpn161 p Cardiolipin (tetrahexadec-9-enoyl, n-C16:1) <=> 2 clpn2_ST_p_Membrane cardiolipin mixture | periplasm | - | - | -
THFAT__cytop: h2o c+methf c→5fthf c+h c | h2o c H2O H2O + methf c 5,10-Methenyltetrahydrofolate => h c H+ + 5fthf c 5-Formyltetrahydrofolate | cytosol | 2.1.2.10 | WP_004087174 | -
H4ET4er_18_2_18_2__cytop: pe pf 18 2 18 2 r+m4gacpail pf 18 0 18 1 16 0 r→dag pf 18 2 18 2 r+mem3gacpail pf 18 0 18 1 16 0 r | m4gacpail pf 18 0 18 1 16 0 r Tetramannosyl-glucosaminyl-acylphosphatidyl inositol(plasmodium,C18:0,C18:1,C16:0) + pe pf 18 2 18 2 r Phosphatidyl ethanolamine(plasmodium,C18:2,C18:2) => mem3gacpail pf 18 0 18 1 16 0 r Mannosyl,phosphoethanolaminyl,trimannosyl-glucosaminyl-acylphosphatidyl inositol(plasmodium,C18:0,C18:1,C16:0) + dag pf 18 2 18 2 r Diacylglycerol(plasmodium,C18:2,C18:2) | endoplasmic reticulum | - | - | -
MLDEP2pp__cytop: h2o p+murein5px3p p→murein5p3p p | murein5px3p p Two disacharide linked murein units, pentapeptide corsslinked tripeptide (A2pm->A2pm) (middle of chain) + h2o p H2O H2O => murein5p3p p Two linked disacharide pentapeptide and tripeptide murein units (uncrosslinked, middle of chain) | periplasm | - | - | -
PDE1__cytop: camp c+h2o c→amp c+h c | h2o c H2O H2O + camp c CAMP C10H11N5O6P => amp c AMP C10H12N5O7P + h c H+ | cytosol | 3.1.4.53, 3.1.4.17 | - | -
PROLPPOATPG160__cytop: pg160 c+glyceryl prolpp c→2agpg160 c+diglyceride prolpp c | glyceryl prolpp c Glyceryl Braun prolipoprotein + pg160 c Phosphatidylglycerol (dihexadecanoyl, n-C16:0) => diglyceride prolpp c Diglyceride Braun prolipoprotein + 2agpg160 c 2-Acyl-sn-glycero-3-phosphoglycerol (n-C16:0) | cytosol | - | - | -
ARBTNR1__cytop: 2.0arbtn fe3 c+fadh2 c→2.0arbtn c+fad c+2.0fe2 c+2.0h c | 2 arbtn fe3 c Aerobactin + fadh2 c Flavin adenine dinucleotide reduced => 2 h c H+ + fad c Flavin adenine dinucleotide oxidized + 2 arbtn c Aerobactin minus Fe3 + 2 fe2 c Fe2+ mitochondria | cytosol | - | - | -
PROLPPOATPE160__cytop: pe160 c+glyceryl prolpp c→2agpe160 c+diglyceride prolpp c | pe160 c Phosphatidylethanolamine (dihexadecanoyl, n-C16:0) + glyceryl prolpp c Glyceryl Braun prolipoprotein => diglyceride prolpp c Diglyceride Braun prolipoprotein + 2agpe160 c 2-Acyl-sn-glycero-3-phosphoethanolamine (n-C16:0) | cytosol | - | - | -
FE3HOXR3__cytop: 2.0fe3hox c+rbflvrd c→2.0fe2 c+2.0fe3hox un c+2.0h c+ribflv c | rbflvrd c Reduced riboflavin + 2 fe3hox c Fe(III)hydroxamate => 2 h c H+ + ribflv c Riboflavin C17H20N4O6 + 2 fe2 c Fe2+ mitochondria + 2 fe3hox un c Fe(III)hydoxamate, unloaded | cytosol | - | - | -
FCLTm__cytop: fe2 m+ppp9 m→2.0h m+pheme m | fe2 m Fe2+ mitochondria + ppp9 m Protoporphyrin => 2 h m H+ + pheme m Protoheme C34H30FeN4O4 | mitochondria | 4.99.1.1 | WP_004088767 | -
OPHBDCm__cytop: h m+3ophb m→co2 m+2oph m | h m H+ + 3ophb m 3-Octaprenyl-4-hydroxybenzoate => 2oph m 2-Octaprenylphenol + co2 m CO2 CO2 | mitochondria | - | - | -
OPHHXym__cytop: h m+nadph m+o2 m+2oph m→h2o m+nadp m+2ohph m | o2 m O2 O2 + 2oph m 2-Octaprenylphenol + nadph m Nicotinamide adenine dinucleotide phosphate - reduced + h m H+ => 2ohph m 2-Octaprenyl-6-hydroxyphenol + h2o m H2O H2O + nadp m Nicotinamide adenine dinucleotide phosphate | mitochondria | - | - | -
TRDRm__cytop: h m+nadph m+trdox m→nadp m+trdrd m | nadph m Nicotinamide adenine dinucleotide phosphate - reduced + trdox m Oxidized thioredoxin + h m H+ => trdrd m Reduced thioredoxin + nadp m Nicotinamide adenine dinucleotide phosphate | mitochondria | 1.6.4.5, 1.8.1.9 | - | -
THIORDXm__cytop: h2o2 m+trdrd m⇌2.0h2o m+trdox m | trdrd m Reduced thioredoxin + h2o2 m Hydrogen peroxide <=> trdox m Oxidized thioredoxin + 2 h2o m H2O H2O | mitochondria | 1.11.1.16, 1.11.1.15 | - | -
OMMBLHXym__cytop: h m+nadph m+o2 m+2ommbl m→h2o m+nadp m+2omhmbl m | 2ommbl m 2-Octaprenyl-3-methyl-6-methoxy- 1,4-benzoquinol + o2 m O2 O2 + nadph m Nicotinamide adenine dinucleotide phosphate - reduced + h m H+ => h2o m H2O H2O + 2omhmbl m 2-Octaprenyl-3-methyl-5-hydroxy-6-methoxy-1,4-benzoquinol + nadp m Nicotinamide adenine dinucleotide phosphate | mitochondria | - | - | -
DAPO__cytop: 15dap c+o2 c→h c+nh4 c+5aptn c | 15dap c 1,5-Diaminopentane + o2 c O2 O2 => h c H+ + 5aptn c 5-Aminopentanoate + nh4 c Ammonium | cytosol | - | - | -
ADPT__cytop: ade c+prpp c→amp c+ppi c | ade c Adenine + prpp c 5-Phospho-alpha-D-ribose 1-diphosphate => amp c AMP C10H12N5O7P + ppi c Diphosphate | cytosol | 2.4.2.7, 2.4.2.8 | - | -
ADSL2r__cytop: 25aics c⇌aicar c+fum c | 25aics c (S)-2-[5-Amino-1-(5-phospho-D-ribosyl)imidazole-4-carboxamido]succinate <=> aicar c 5-Amino-1-(5-Phospho-D-ribosyl)imidazole-4-carboxamide + fum c Fumarate | cytosol | 4.3.2.2 | WP_004088043 | -
ADSL1r__cytop: dcamp c⇌amp c+fum c | dcamp c N6-(1,2-Dicarboxyethyl)-AMP <=> amp c AMP C10H12N5O7P + fum c Fumarate | cytosol | 4.3.2.2 | WP_004088043 | -
GNK__cytop: atp c+glcn c→6pgc c+adp c+h c | glcn c D-Gluconate + atp c ATP C10H12N5O13P3 => adp c ADP C10H12N5O10P2 + h c H+ + 6pgc c 6-Phospho-D-gluconate | cytosol | 2.7.1.12 | WP_004088276 | -
MOAT3C_2__cytop: ckdo c+phphhlipa c→cmp c+h c+icolipa c | phphhlipa c Phospho-heptosyl-phospho-heptosyl-heptosyl-kdo2-lipidA + ckdo c CMP-3-deoxy-D-manno-octulosonate => icolipa c Inner core oligosaccharide lipid A (E coli) + h c H+ + cmp c CMP C9H12N3O8P | cytosol | - | - | -
CMPN__cytop: cmp c+h2o c→csn c+r5p c | cmp c CMP C9H12N3O8P + h2o c H2O H2O => r5p c Alpha-D-Ribose 5-phosphate + csn c Cytosine | cytosol | 3.2.2.10 | - | -
H4ET4er_16_0_16_0__cytop: pe pf 16 0 16 0 r+m4gacpail pf 18 0 18 1 16 0 r→dag pf 16 0 16 0 r+mem3gacpail pf 18 0 18 1 16 0 r | m4gacpail pf 18 0 18 1 16 0 r Tetramannosyl-glucosaminyl-acylphosphatidyl inositol(plasmodium,C18:0,C18:1,C16:0) + pe pf 16 0 16 0 r Phosphatidyl ethanolamine(plasmodium,C16:0,C16:0) => dag pf 16 0 16 0 r Diacylglycerol(plasmodium,C16:0,C16:0) + mem3gacpail pf 18 0 18 1 16 0 r Mannosyl,phosphoethanolaminyl,trimannosyl-glucosaminyl-acylphosphatidyl inositol(plasmodium,C18:0,C18:1,C16:0) | endoplasmic reticulum | - | - | -
peptido_ST__cytop: murein5p5p p⇌2.0peptido ST p | murein5p5p p Two linked disacharide pentapeptide murein units (uncrosslinked, middle of chain) <=> 2 peptido_ST_p_Membrane murein mixture | periplasm | - | - | -
12dgr2_ST__cytop: 14.012dgr140 p+76.012dgr160 p+4.012dgr161 p+2.012dgr180 p+3.012dgr181 p⇌2.012dgr2 ST p | 76 12dgr160 p 1,2-Diacyl-sn-glycerol (dihexadecanoyl, n-C16:0) + 3 12dgr181 p 1,2-Diacyl-sn-glycerol (dioctadec-11-enoyl, n-C18:1) + 14 12dgr140 p 1,2-Diacyl-sn-glycerol (ditetradecanoyl, n-C14:0) + 4 12dgr161 p 1,2-Diacyl-sn-glycerol (dihexadec-9-enoyl, n-C16:1) + 2 12dgr180 p 1,2-Diacyl-sn-glycerol (dioctadecanoyl, n-C18:0) <=> 2 12dgr2_ST_p_Membrane 1,2-diacylglycerol mixture | periplasm | - | - | -
PGPP_pf__cytop: h2o c+pgp pf 16 0 18 1 c→pi c+pglyc pf 16 0 18 1 c | pgp pf 16 0 18 1 c Phosphatidyl glycerophsophate(plasmodium) + h2o c H2O H2O => pi c Phosphate + pglyc pf 16 0 18 1 c Phosphatidyl glycerol(plasmodium) | cytosol | - | - | -
SELCYSLY2__cytop: pdx5p c+selcys c→ala L c+h c+pydx5p c+seln c | pdx5p c Pyridoxine 5'-phosphate + selcys c Selenocysteine => pydx5p c Pyridoxal 5'-phosphate + h c H+ + seln c Selenide + ala L c L-Alanine | cytosol | - | - | -
H4ET4er_16_0_18_1__cytop: pe pf 16 0 18 1 r+m4gacpail pf 18 0 18 1 16 0 r→dag pf 16 0 18 1 r+mem3gacpail pf 18 0 18 1 16 0 r | pe pf 16 0 18 1 r Phosphatidyl ethanolamine(plasmodium,C16:0,C18:1) + m4gacpail pf 18 0 18 1 16 0 r Tetramannosyl-glucosaminyl-acylphosphatidyl inositol(plasmodium,C18:0,C18:1,C16:0) => dag pf 16 0 18 1 r Diacylglycerol(plasmodium,C16:0,C18:1) + mem3gacpail pf 18 0 18 1 16 0 r Mannosyl,phosphoethanolaminyl,trimannosyl-glucosaminyl-acylphosphatidyl inositol(plasmodium,C18:0,C18:1,C16:0) | endoplasmic reticulum | - | - | -
4PCPpp__cytop: LalaDgluMdapDala p+h2o p→LalaDgluMdap p+ala D p | LalaDgluMdapDala p L-alanine-D-glutamate-meso-2,6-diaminoheptanedioate-D-alanine + h2o p H2O H2O => ala D p D-Alanine + LalaDgluMdap p L-alanine-D-glutamate-meso-2,6-diaminoheptanedioate | periplasm | - | - | -
GLYK__cytop: atp c+glyc c→adp c+glyc3p c+h c | glyc c Glycerol + atp c ATP C10H12N5O13P3 => adp c ADP C10H12N5O10P2 + h c H+ + glyc3p c Glycerol 3-phosphate | cytosol | 2.7.1.30 | WP_004088276 | -
FE3HOXR2__cytop: 2.0fe3hox c+fmnh2 c→2.0fe2 c+2.0fe3hox un c+fmn c+2.0h c | fmnh2 c Reduced FMN + 2 fe3hox c Fe(III)hydroxamate => 2 h c H+ + fmn c FMN C17H19N4O9P + 2 fe2 c Fe2+ mitochondria + 2 fe3hox un c Fe(III)hydoxamate, unloaded | cytosol | - | - | -
D5KGPA__cytop: d5kgp c→dhap c+msa c | d5kgp c 2-Deoxy-5-keto-D-gluconic acid 6-phosphate => dhap c Dihydroxyacetone phosphate + msa c Malonate semialdehyde | cytosol | 4.1.2.29 | - | -
CLPNH120pp__cytop: clpn120 p+h2o p→h p+pa120 p+pg120 p | h2o p H2O H2O + clpn120 p Cardiolipin (tetradodecanoyl, n-C12:0) => pa120 p 1,2-didodecanoyl-sn-glycerol 3-phosphate + h p H+ + pg120 p Phosphatidylglycerol (didodecanoyl, n-C12:0) | periplasm | - | - | -
CLPNH181pp__cytop: clpn181 p+h2o p→h p+pa181 p+pg181 p | clpn181 p Cardiolipin (tetraoctadec-11-enoyl, n-C18:1) + h2o p H2O H2O => pg181 p Phosphatidylglycerol (dioctadec-11-enoyl, n-C18:1) + pa181 p 1,2-dioctadec-11-enoyl-sn-glycerol 3-phosphate + h p H+ | periplasm | - | - | -
APPK__cytop: atp c+app c→adp c+applp c | app c R-1-Amino-2-propanol + atp c ATP C10H12N5O13P3 => adp c ADP C10H12N5O10P2 + applp c D-1-Aminopropan-2-ol O-phosphate | cytosol | - | - | -
MI14PP__cytop: h2o c+mi14p c→pi c+mi4p D c | mi14p c 1D-myo-Inositol 1,4-bisphosphate + h2o c H2O H2O => pi c Phosphate + mi4p D c 1D-myo-Inositol 4-phosphate | cytosol | 3.1.3.57 | - | -
MI4PP__cytop: h2o c+mi4p D c→inost c+pi c | mi4p D c 1D-myo-Inositol 4-phosphate + h2o c H2O H2O => pi c Phosphate + inost c Myo-Inositol | cytosol | 3.1.3.25 | - | -
ARBTNR2__cytop: 2.0arbtn fe3 c+fmnh2 c→2.0arbtn c+2.0fe2 c+fmn c+2.0h c | 2 arbtn fe3 c Aerobactin + fmnh2 c Reduced FMN => 2 h c H+ + fmn c FMN C17H19N4O9P + 2 arbtn c Aerobactin minus Fe3 + 2 fe2 c Fe2+ mitochondria | cytosol | - | - | -
pe2_ST__cytop: 14.0pe140 p+76.0pe160 p+4.0pe161 p+2.0pe180 p+3.0pe181 p⇌2.0pe2 ST p | 2 pe180 p Phosphatidylethanolamine (dioctadecanoyl, n-C18:0) + 14 pe140 p Phosphatidylethanolamine (ditetradecanoyl, n-C14:0) + 76 pe160 p Phosphatidylethanolamine (dihexadecanoyl, n-C16:0) + 3 pe181 p Phosphatidylethanolamine (dioctadec-11-enoyl, n-C18:1) + 4 pe161 p Phosphatidylethanolamine (dihexadec-9enoyl, n-C16:1) <=> 2 pe2_ST_p_Membrane phosphatidylethanolamine mixture | periplasm | - | - | -
GMAND__cytop: gdpmann c→gdpddman c+h2o c | gdpmann c GDP-D-mannose => gdpddman c GDP-4-dehydro-6-deoxy-D-mannose + h2o c H2O H2O | cytosol | 4.2.1.47 | WP_011097543 or WP_004083513 | -
SPODMl__cytop: 2.0h l+2.0o2s l→h2o2 l+o2 l | 2 o2s l Superoxide anion + 2 h l H+ => o2 l O2 O2 + h2o2 l Hydrogen peroxide | lysosome | - | - | -
GUR1PPpp__cytop: glcur1p p+h2o p→glcur p+pi p | glcur1p p D-Glucuronate 1-phosphate + h2o p H2O H2O => glcur p D-Glucuronate + pi p Phosphate | periplasm | - | - | -
HMPK1__cytop: 4ahmmp c+atp c→4ampm c+adp c+h c | 4ahmmp c 4-Amino-5-hydroxymethyl-2-methylpyrimidine + atp c ATP C10H12N5O13P3 => adp c ADP C10H12N5O10P2 + h c H+ + 4ampm c 4-Amino-2-methyl-5-phosphomethylpyrimidine | cytosol | 2.7.1.49 | WP_004088681 | -
PMPK__cytop: 4ampm c+atp c→2mahmp c+adp c | 4ampm c 4-Amino-2-methyl-5-phosphomethylpyrimidine + atp c ATP C10H12N5O13P3 => adp c ADP C10H12N5O10P2 + 2mahmp c 2-Methyl-4-amino-5-hydroxymethylpyrimidine diphosphate | cytosol | 2.7.4.7 | WP_004088681 | -
H4ET4er_18_1_18_1__cytop: pe pf 18 1 18 1 r+m4gacpail pf 18 0 18 1 16 0 r→dag pf 18 1 18 1 r+mem3gacpail pf 18 0 18 1 16 0 r | m4gacpail pf 18 0 18 1 16 0 r Tetramannosyl-glucosaminyl-acylphosphatidyl inositol(plasmodium,C18:0,C18:1,C16:0) + pe pf 18 1 18 1 r Phosphatidyl ethanolamine(plasmodium,C18:1,C18:1) => dag pf 18 1 18 1 r Diacylglycerol(plasmodium,C18:1,C18:1) + mem3gacpail pf 18 0 18 1 16 0 r Mannosyl,phosphoethanolaminyl,trimannosyl-glucosaminyl-acylphosphatidyl inositol(plasmodium,C18:0,C18:1,C16:0) | endoplasmic reticulum | - | - | -
MLDCP1App__cytop: h2o p+murein5px4p p→alaala p+murein3px4p p | murein5px4p p Two disacharide linked murein units, pentapeptide crosslinked tetrapeptide (A2pm->D-ala) (middle of chain) + h2o p H2O H2O => alaala p D-Alanyl-D-alanine + murein3px4p p Two disacharide linked murein units, tripeptide crosslinked tetrapeptide (A2pm->D-ala) (middle of chain) | periplasm | 3.4.17.13 | - | -
CPGNR1__cytop: 2.0cpgn c+fadh2 c→2.0cpgn un c+fad c+2.0fe2 c+2.0h c | fadh2 c Flavin adenine dinucleotide reduced + 2 cpgn c Coprogen => 2 h c H+ + fad c Flavin adenine dinucleotide oxidized + 2 fe2 c Fe2+ mitochondria + 2 cpgn un c Coprogen unloaded (no Fe(III)) | cytosol | - | - | -
RNDR3b__cytop: cdp c+grxrd c→dcdp c+grxox c+h2o c | cdp c CDP C9H12N3O11P2 + grxrd c Glutaredoxin (reduced) => dcdp c DCDP C9H12N3O10P2 + grxox c Glutaredoxin (oxidized) + h2o c H2O H2O | cytosol | - | - | -
UPLA4FNF__cytop: h2o c+uLa4fn c→for c+uLa4n c | uLa4fn c Undecaprenyl phosphate-4-amino-4-formyl-L-arabinose + h2o c H2O H2O => for c Formate + uLa4n c Undecaprenyl phosphate-4-amino-4-deoxy-L-arabinose | cytosol | - | - | -
FECRMR1__cytop: fadh2 c+2.0fecrm c→fad c+2.0fe2 c+2.0fecrm un c+2.0h c | 2 fecrm c Ferrichrome + fadh2 c Flavin adenine dinucleotide reduced => 2 h c H+ + 2 fecrm un c Ferrichrome minus Fe(III) + fad c Flavin adenine dinucleotide oxidized + 2 fe2 c Fe2+ mitochondria | cytosol | - | - | -
ACGAM1PPpp__cytop: acgam1p p+h2o p→acgam p+pi p | h2o p H2O H2O + acgam1p p N-Acetyl-D-glucosamine 1-phosphate => acgam p N-Acetyl-D-glucosamine + pi p Phosphate | periplasm | 3.1.3.10 | - | -
ACGAL1PPpp__cytop: acgal1p p+h2o p→acgal p+pi p | h2o p H2O H2O + acgal1p p N-Acetyl-D-galactosamine 1-phosphate => acgal p N-Acetyl-D-galactosamine + pi p Phosphate | periplasm | 3.1.3.10 | - | -
FECRMR3__cytop: 2.0fecrm c+rbflvrd c→2.0fe2 c+2.0fecrm un c+2.0h c+ribflv c | rbflvrd c Reduced riboflavin + 2 fecrm c Ferrichrome => 2 h c H+ + 2 fecrm un c Ferrichrome minus Fe(III) + ribflv c Riboflavin C17H20N4O6 + 2 fe2 c Fe2+ mitochondria | cytosol | - | - | -
PPBNGS__cytop: 2.05aop c→h c+2.0h2o c+ppbng c | 2 5aop c 5-Amino-4-oxopentanoate => h c H+ + ppbng c Porphobilinogen + 2 h2o c H2O H2O | cytosol | 4.2.1.24 | - | -
HMBS__cytop: h2o c+4.0ppbng c→hmbil c+4.0nh4 c | 4 ppbng c Porphobilinogen + h2o c H2O H2O => hmbil c Hydroxymethylbilane + 4 nh4 c Ammonium | cytosol | 4.3.1.8, 2.5.1.61 | - | -
UPP3S__cytop: hmbil c→h2o c+uppg3 c | hmbil c Hydroxymethylbilane => uppg3 c Uroporphyrinogen III + h2o c H2O H2O | cytosol | 4.2.1.75 | - | -
MTRK__cytop: 5mtr c+atp c→adp c+h c+5mdr1p c | 5mtr c 5-Methylthio-D-ribose + atp c ATP C10H12N5O13P3 => adp c ADP C10H12N5O10P2 + h c H+ + 5mdr1p c 5-Methylthio-5-deoxy-D-ribose 1-phosphate | cytosol | 2.7.1.100 | - | -
MTRI__cytop: 5mdr1p c⇌5mdru1p c | 5mdr1p c 5-Methylthio-5-deoxy-D-ribose 1-phosphate <=> 5mdru1p c 5-Methylthio-5-deoxy-D-ribulose 1-phosphate | cytosol | 5.3.1.23 | - | -
MDRPD__cytop: 5mdru1p c→h2o c+dkmpp c | 5mdru1p c 5-Methylthio-5-deoxy-D-ribulose 1-phosphate => dkmpp c 2,3-diketo-5-methylthio-1-phosphopentane + h2o c H2O H2O | cytosol | 4.2.1.109 | - | -
DKMPPD__cytop: h2o c+o2 c+dkmpp c→for c+2.0h c+pi c+2kmb c | dkmpp c 2,3-diketo-5-methylthio-1-phosphopentane + h2o c H2O H2O + o2 c O2 O2 => pi c Phosphate + for c Formate + 2 h c H+ + 2kmb c 2-keto-4-methylthiobutyrate | cytosol | - | - | -
HEX4__cytop: atp c+man c→adp c+h c+man6p c | man c D-Mannose + atp c ATP C10H12N5O13P3 => adp c ADP C10H12N5O10P2 + h c H+ + man6p c D-Mannose 6-phosphate | cytosol | 2.7.1.1, 2.7.1.7 | - | -
HBD2__cytop: 568.0h2o l+polypep l→72.0ala L c+12.0arg L c+20.0asn L c+30.0asp L c+6.0cys L c+8.0gln L c+24.0glu L c+40.0gly c+38.0his L c+72.0leu L c+44.0lys L c+6.0met L c+30.0phe L c+28.0pro L c+32.0ser L c+32.0thr L c+6.0trp L c+12.0tyr L c+62.0val L c | polypep l Polypeptide [lysosome] + 568 h2o l H2O H2O [lysosome] => 32 thr L c L-Threonine [cytosol] + 12 arg L c L-Arginine [cytosol] + 40 gly c Glycine [cytosol] + 24 glu L c L-Glutamate [cytosol] + 20 asn L c L-Asparagine [cytosol] + 38 his L c L-Histidine [cytosol] + 6 trp L c L-Tryptophan [cytosol] + 72 ala L c L-Alanine [cytosol] + 62 val L c L-Valine [cytosol] + 6 cys L c L-Cysteine [cytosol] + 12 tyr L c L-Tyrosine [cytosol] + 28 pro L c L-Proline [cytosol] + 72 leu L c L-Leucine [cytosol] + 6 met L c L-Methionine [cytosol] + 44 lys L c L-Lysine [cytosol] + 30 asp L c L-Aspartate [cytosol] + 30 phe L c L-Phenylalanine [cytosol] + 32 ser L c L-Serine [cytosol] + 8 gln L c L-Glutamine [cytosol] | several | - | - | -
ADSS__cytop: asp L c+gtp c+imp c→dcamp c+gdp c+2.0h c+pi c | imp c IMP C10H11N4O8P + asp L c L-Aspartate + gtp c GTP C10H12N5O14P3 => pi c Phosphate + gdp c GDP C10H12N5O11P2 + 2 h c H+ + dcamp c N6-(1,2-Dicarboxyethyl)-AMP | cytosol | 6.3.4.4 | WP_004089785 | -
GHMT2r__cytop: ser L c+thf c⇌gly c+h2o c+mlthf c | thf c 5,6,7,8-Tetrahydrofolate + ser L c L-Serine <=> gly c Glycine + mlthf c 5,10-Methylenetetrahydrofolate + h2o c H2O H2O | cytosol | 2.1.2.1 | WP_012382734 | -
LYSOXp_1__cytop: h2o c+lys L c+o2 c→h2o2 c+nh4 c+6a2ohxnt c | lys L c L-Lysine + h2o c H2O H2O + o2 c O2 O2 => h2o2 c Hydrogen peroxide + 6a2ohxnt c 6-Amino-2-oxohexanoate + nh4 c Ammonium | cytosol | - | - | -
AOXHEXCYCL__cytop: 6a2ohxnt c→h2o c+1pipdn2c c | 6a2ohxnt c 6-Amino-2-oxohexanoate => 1pipdn2c c Delta1-Piperideine-2-carboxylate + h2o c H2O H2O | cytosol | - | - | -
GLYCK2__cytop: atp c+glyc R c→2pg c+adp c+h c | glyc R c (R)-Glycerate + atp c ATP C10H12N5O13P3 => adp c ADP C10H12N5O10P2 + h c H+ + 2pg c D-Glycerate 2-phosphate | cytosol | 2.7.1.165, 2.7.1.31 | WP_004088276 | -
ENO__cytop: 2pg c⇌h2o c+pep c | 2pg c D-Glycerate 2-phosphate <=> pep c Phosphoenolpyruvate + h2o c H2O H2O | cytosol | 4.2.1.11 | WP_004090561 | -
PGM__cytop: 2pg c⇌3pg c | 2pg c D-Glycerate 2-phosphate <=> 3pg c 3-Phospho-D-glycerate | cytosol | 5.4.2.1, 5.4.2.12, 5.4.2.11 | WP_004572908 | -
CLPNH141pp__cytop: clpn141 p+h2o p→h p+pa141 p+pg141 p | h2o p H2O H2O + clpn141 p Cardiolipin (tetratetradec-7-enoyl, n-C14:1) => pa141 p 1,2-ditetradec-7-enoyl-sn-glycerol 3-phosphate + h p H+ + pg141 p Phosphatidylglycerol (ditetradec-7-enoyl, n-C14:1) | periplasm | - | - | -
GHMT2rc__cytop: ser L h+thf h⇌gly h+h2o h+mlthf h | ser L h L-Serine + thf h 5,6,7,8-Tetrahydrofolate <=> gly h Glycine + mlthf h 5,10-Methylenetetrahydrofolate + h2o h H2O H2O | chloroplast | - | WP_012382734 | -
FMETDF_1__cytop: h2o c+fmet L c→for c+met L c | fmet L c N-formyl-L-methioninate + h2o c H2O H2O => for c Formate + met L c L-Methionine | cytosol | - | WP_004089639 | -
ADK1__cytop: amp c+atp c⇌2.0adp c | amp c AMP C10H12N5O7P + atp c ATP C10H12N5O13P3 <=> 2 adp c ADP C10H12N5O10P2 | cytosol | 2.7.4.3 | WP_004087997 | -
ACN_b_m__cytop: h2o m+acon C m⇌icit m | h2o m H2O H2O + acon C m Cis-Aconitate <=> icit m Isocitrate | mitochondria | - | WP_011097554 | -
FA140ACPHi_1__cytop: h2o h+myrsACP h→ACP h+h h+ttdca h | myrsACP h Myristoyl-ACP (n-C14:0ACP) + h2o h H2O H2O => h h H+ + ttdca h Tetradecanoate (n-C14:0) + ACP h Acyl carrier protein | chloroplast | 3.1.2.14 | - | -
MLDCP2App__cytop: h2o p+murein5p5p p→alaala p+murein5p3p p | murein5p5p p Two linked disacharide pentapeptide murein units (uncrosslinked, middle of chain) + h2o p H2O H2O => murein5p3p p Two linked disacharide pentapeptide and tripeptide murein units (uncrosslinked, middle of chain) + alaala p D-Alanyl-D-alanine | periplasm | 3.4.17.13 | - | -
ACN_a_m__cytop: h2o m+acon C m⇌cit m | h2o m H2O H2O + acon C m Cis-Aconitate <=> cit m Citrate | mitochondria | - | WP_011097554 | -
FA160ACPHi_1__cytop: h2o h+palmACP h→ACP h+h h+hdca h | palmACP h Palmitoyl-ACP (n-C16:0ACP) + h2o h H2O H2O => h h H+ + hdca h Hexadecanoate (n-C16:0) + ACP h Acyl carrier protein | chloroplast | 3.1.2.14 | - | -
CPGNR3__cytop: 2.0cpgn c+rbflvrd c→2.0cpgn un c+2.0fe2 c+2.0h c+ribflv c | rbflvrd c Reduced riboflavin + 2 cpgn c Coprogen => 2 h c H+ + ribflv c Riboflavin C17H20N4O6 + 2 fe2 c Fe2+ mitochondria + 2 cpgn un c Coprogen unloaded (no Fe(III)) | cytosol | - | - | -
H4ET4er_16_0_18_2__cytop: pe pf 16 0 18 2 r+m4gacpail pf 18 0 18 1 16 0 r→dag pf 16 0 18 2 r+mem3gacpail pf 18 0 18 1 16 0 r | m4gacpail pf 18 0 18 1 16 0 r Tetramannosyl-glucosaminyl-acylphosphatidyl inositol(plasmodium,C18:0,C18:1,C16:0) + pe pf 16 0 18 2 r Phosphatidyl ethanolamine(plasmodium,C16:0,C18:2) => dag pf 16 0 18 2 r Diacylglycerol(plasmodium,C16:0,C18:2) + mem3gacpail pf 18 0 18 1 16 0 r Mannosyl,phosphoethanolaminyl,trimannosyl-glucosaminyl-acylphosphatidyl inositol(plasmodium,C18:0,C18:1,C16:0) | endoplasmic reticulum | - | - | -
NDPK3__cytop: atp c+cdp c⇌adp c+ctp c | cdp c CDP C9H12N3O11P2 + atp c ATP C10H12N5O13P3 <=> adp c ADP C10H12N5O10P2 + ctp c CTP C9H12N3O14P3 | cytosol | 2.7.4.6 | WP_004083578 | -
SPMS__cytop: ametam c+ptrc c→5mta c+h c+spmd c | ametam c S-Adenosylmethioninamine + ptrc c Putrescine => h c H+ + spmd c Spermidine + 5mta c 5-Methylthioadenosine | cytosol | 2.5.1.16 | WP_004087589 | -
SPRMS__cytop: ametam c+spmd c→5mta c+h c+sprm c | ametam c S-Adenosylmethioninamine + spmd c Spermidine => h c H+ + sprm c Spermine C10H30N4 + 5mta c 5-Methylthioadenosine | cytosol | 2.5.1.22, 2.5.1.16 | WP_004087589 | -
GLYOX__cytop: h2o c+lgt S c→gthrd c+h c+lac D c | lgt S c (R)-S-Lactoylglutathione + h2o c H2O H2O => h c H+ + lac D c D-Lactate + gthrd c Reduced glutathione | cytosol | 3.1.2.6 | WP_011098005 | -
PDXPP__cytop: h2o c+pdx5p c→pi c+pydxn c | pdx5p c Pyridoxine 5'-phosphate + h2o c H2O H2O => pi c Phosphate + pydxn c Pyridoxine | cytosol | 3.1.3.74 | - | -
MLDCP3App__cytop: h2o p+murein5px3p p→alaala p+murein3px3p p | murein5px3p p Two disacharide linked murein units, pentapeptide corsslinked tripeptide (A2pm->A2pm) (middle of chain) + h2o p H2O H2O => alaala p D-Alanyl-D-alanine + murein3px3p p Two disacharide linked murein units, tripeptide crosslinked tripeptide (A2pm->A2pm) (middle of chain) | periplasm | 3.4.17.13 | - | -
MLDEP1pp__cytop: h2o p+murein3px3p p→murein3p3p p | murein3px3p p Two disacharide linked murein units, tripeptide crosslinked tripeptide (A2pm->A2pm) (middle of chain) + h2o p H2O H2O => murein3p3p p Two linked disacharide tripeptide murein units (uncrosslinked, middle of chain) | periplasm | - | - | -
DDPDPS__cytop: 8.0ipdp c+ttc ggdp c→8.0ppi c+ddcpdp c | ttc ggdp c Trans,trans,cis-Geranylgeranyl diphosphate + 8 ipdp c Isopentenyl diphosphate => 8 ppi c Diphosphate + ddcpdp c Dodecaprenyldiphosphate | cytosol | - | - | -
GTHPm__cytop: 2.0gthrd m+h2o2 m⇌gthox m+2.0h2o m | h2o2 m Hydrogen peroxide + 2 gthrd m Reduced glutathione <=> gthox m Oxidized glutathione + 2 h2o m H2O H2O | mitochondria | 1.11.1.9 | WP_004087859 | -
FE3DHBZR__cytop: fe3dhbzs c→23dhbzs c+fe3 c | fe3dhbzs c Ferric 2,3-dihydroxybenzoylserine => fe3 c Iron (Fe3+) + 23dhbzs c 2,3-dihydroxybenzoylserine | cytosol | - | - | -
DHBSH_1__cytop: 23dhbzs c+h2o c→23dhb c+h c+ser L c | 23dhbzs c 2,3-dihydroxybenzoylserine + h2o c H2O H2O => h c H+ + 23dhb c 2,3-Dihydroxybenzoate + ser L c L-Serine | cytosol | - | - | -
CLPNH160pp__cytop: clpn160 p+h2o p→h p+pa160 p+pg160 p | clpn160 p Cardiolipin (tetrahexadecanoyl, n-C16:0) + h2o p H2O H2O => pg160 p Phosphatidylglycerol (dihexadecanoyl, n-C16:0) + h p H+ + pa160 p 1,2-dihexadecanoyl-sn-glycerol 3-phosphate | periplasm | - | - | -